Pantothenate and CoA biosynthesis in Firmicutes bacterium CAG:124
Subsystem of 1263002.0 (lanl/friendlyNets), a genome-scale metabolic model of Firmicutes bacterium CAG:124. It holds 6 reactions and 3 genes.
The model file names no subsystems; reactions are grouped by the subsystem or pathway that their identifiers have in BiGG, VMH, KEGG or MetaCyc, so a group may be only a fragment of its pathway.

1. ATP:pantothenate 4'-phosphotransferase (rxn12510_c0), EC 2.7.1.33
   PAN + ATP -> 4-phosphopantothenate + ADP + H+  (cytosol)
   Genes: CCY43632.1

2. ATP:pantothenate 4'-phosphotransferase (rxn03047_c0), EC 2.7.1.33
   N-Pantothenoylcysteine + ATP -> (R)-4'-Phosphopantothenoyl-L-cysteine + ADP + H+  (cytosol)
   Genes: CCY43632.1

3. 5,10-Methylenetetrahydrofolate:3-methyl-2-oxobutanoate hydroxymethyltransferase (rxn00912_c0), EC 2.1.2.11
   H2O + 3-Methyl-2-oxobutanoate + 5-10-Methylenetetrahydrofolate <-> 2-Dehydropantoate + Tetrahydrofolate  (cytosol)
   Genes: CCY40278.1

4. ATP:pantothenate 4'-phosphotransferase (rxn02128_c0), EC 2.7.1.33, 2.7.1.34
   Pantetheine + ATP -> ADP + H+ + Phosphopantetheine  (cytosol)
   Genes: CCY43632.1

5. ATP:pantetheine-4'-phosphate adenylyltransferase (rxn02175_c0), EC 2.7.7.3
   Phosphopantetheine + ATP -> Dephospho-CoA + PPi  (cytosol)
   Genes: CCY40890.1

6. CoA:apo-[acyl-carrier-protein] pantetheinephosphotransferase (rxn06023_c0), EC 2.7.8.-, 2.7.8.7
   CoA + apo-ACP -> Adenosine 3-5-bisphosphate + ACP  (cytosol)